Cyanoamino acid metabolism in Neisseria weaveri
Subsystem of 28091.9 (emmamglass/ProbioticsAndWomensHealth), a genome-scale metabolic model of Neisseria weaveri. It holds 4 reactions and 2 genes.
The model file names no subsystems; reactions are grouped by the subsystem or pathway that their identifiers have in BiGG, VMH, KEGG or MetaCyc, so a group may be only a fragment of its pathway.
Identifiers like dar:Daro_3329 are KEGG genes, often of other species, which seem to stand in for this genome's matching genes.

1. alpha-Aminopropiononitrile aminohydrolase (rxn15410_c), EC 3.5.5.1
   alpha-Aminopropiononitrile + 2 H2O + H+ <=> NH3 + D-Alanine  (cytosol)
   Genes: dar:Daro_3329

2. gamma-Amino-gamma-cyanobutanoate aminohydrolase (rxn15274_c), EC 3.5.5.1
   4-Amino-4-cyanobutanoic acid + 2 H2O <=> NH3 + D-Glutamate  (cytosol)
   Genes: dar:Daro_3329

3. (R)-Prunasin beta-D-glucohydrolase (rxn15343_c), EC 3.2.1.118
   H2O + (R)-Prunasin <=> Mandelonitrile + ALPHA-D-GLUCOSE  (cytosol)
   Genes: lxy:O159_27230

4. amygdalin beta-glucosidase (rxn15387_c), EC 3.2.1.117
   (R)-Prunasin + ALPHA-D-GLUCOSE <=> (R)-Amygdalin + H2O  (cytosol)
   Genes: lxy:O159_27230

Genes: dar:Daro_3329, lxy:O159_27230